Cardiolipin Biosynthesis CL(18:1(9Z)/22:5(7Z,10Z,13Z,16Z,19Z)/18:4(6Z,9Z,12Z,15Z)/22:5(4Z,7Z,10Z,13Z,16Z)) (SMP0293632)

Organism: Mus musculus
Category: Metabolite Pathway / Metabolic

Description
Cardiolipin (CL) is an important component of the inner mitochondrial membrane where it constitutes about 20% of the total lipid composition. It is essential for the optimal function of numerous enzymes that are involved in mitochondrial energy metabolism (Wikipedia). Cardiolipin biosynthesis occurs mainly in the mitochondria, but there also exists an alternative synthesis route for CDP-diacylglycerol that takes place in the endoplasmic reticulum. This second route may supplement this pathway. All membrane-localized enzymes are coloured dark green in the image. First, dihydroxyacetone phosphate (or glycerone phosphate) from glycolysis is used by the cytosolic enzyme glycerol-3-phosphate dehydrogenase [NAD(+)] to synthesize sn-glycerol 3-phosphate. Second, the mitochondrial outer membrane enzyme glycerol-3-phosphate acyltransferase esterifies an acyl-group to the sn-1 position of sn-glycerol 3-phosphate to form 1-acyl-sn-glycerol 3-phosphate (lysophosphatidic acid or LPA). Third, the enzyme 1-acyl-sn-glycerol-3-phosphate acyltransferase converts LPA into phosphatidic acid (PA or 1,2-diacyl-sn-glycerol 3-phosphate) by esterifying an acyl-group to the sn-2 position of the glycerol backbone. PA is then transferred to the inner mitochondrial membrane to continue cardiolipin synthesis. Fourth, magnesium-dependent phosphatidate cytidylyltransferase catalyzes the conversion of PA into CDP-diacylglycerol. Fifth, CDP-diacylglycerol--glycerol-3-phosphate 3-phosphatidyltransferase synthesizes phosphatidylglycerophosphate (PGP). Sixth, phosphatidylglycerophosphatase and protein-tyrosine phosphatase dephosphorylates PGP to form phosphatidylglycerol (PG). Last, cardiolipin synthase catalyzes the synthesis of cardiolipin by transferring a phosphatidyl group from a second CDP-diacylglycerol to PG. It requires a divalent metal cation cofactor.

Reactions among these elements
1. Dihydroxyacetone phosphate + NADH => Glycerol 3-phosphate + NAD; catalyst: Glycerol-3-phosphate dehydrogenase [NAD(+)], cytoplasmic (Gpd1)
2. Oleoyl-CoA + Glycerol 3-phosphate => Coenzyme A + LysoPA(18:1(9Z)/0:0); catalyst: Glycerol-3-phosphate acyltransferase (Gpam), glycerol-3-phosphate acyltransferase
3. LysoPA(18:1(9Z)/0:0) + Clupanodonoyl-CoA => PA(18:1(9Z)/22:5(7Z,10Z,13Z,16Z,19Z)) + Coenzyme A; catalyst: 1-Acyl-sn-glycerol-3-phosphate acyltransferase epsilon (Agpat5)
4. Cytidine triphosphate + PA(18:1(9Z)/22:5(7Z,10Z,13Z,16Z,19Z)) => Pyrophosphate + CDP-DG(18:1(9Z)/22:5(7Z,10Z,13Z,16Z,19Z)); catalyst: Phosphatidate cytidylyltransferase 2 (Cds2)
5. CDP-DG(18:1(9Z)/22:5(7Z,10Z,13Z,16Z,19Z)) + Glycerol 3-phosphate => PGP(18:1(9Z)/22:5(7Z,10Z,13Z,16Z,19Z)) + Cytidine monophosphate; catalyst: CDP-diacylglycerol--glycerol-3-phosphate 3-phosphatidyltransferase, mitochondrial (Pgs1)

Proteins
Glycerol-3-phosphate dehydrogenase [NAD(+)], cytoplasmic (Gpd1, P13707); Glycerol-3-phosphate dehydrogenase [NAD(+)], cytoplasmic (Gpd1, Q5DTS5); 1-Acyl-sn-glycerol-3-phosphate acyltransferase epsilon (Agpat5, Q9D1E8); 1-acyl-sn-glycerol-3-phosphate acyltransferase epsilon (Agpat5, Q8CGN6); Phosphatidate cytidylyltransferase 2 (Cds2, Q99L43); Phosphatidate cytidylyltransferase 2 (Cds2, Q6NSU1); CDP-diacylglycerol--glycerol-3-phosphate 3-phosphatidyltransferase, mitochondrial (Pgs1, Q8BHF7); CDP-diacylglycerol--glycerol-3-phosphate 3-phosphatidyltransferase, mitochondrial (Pgs1, Q8R4R7); Phosphatidylglycerophosphatase and protein-tyrosine phosphatase 1 (Ptpmt1, Q66GT5); Phosphatidylglycerophosphatase and protein-tyrosine phosphatase 1 (Ptpmt1, Q9D622); Glycerol-3-phosphate acyltransferase; Cardiolipin synthase

Genes in the diagram
Gpam, Crls1

Metabolites
CDP-DG(18:1(9Z)/22:5(7Z,10Z,13Z,16Z,19Z)); Clupanodonoyl-CoA; Coenzyme A; Cytidine monophosphate; Cytidine triphosphate; Dihydroxyacetone phosphate; Glycerol 3-phosphate; Hydrogen Ion; LysoPA(18:1(9Z)/0:0); NAD; NADH; Oleoyl-CoA; PA(18:1(9Z)/22:5(7Z,10Z,13Z,16Z,19Z)); PG(16:0/16:0); PGP(18:1(9Z)/22:5(7Z,10Z,13Z,16Z,19Z)); Phosphate; Pyrophosphate; Water

References
PMID 3027100, PMID 3755721, PMID 3015943, PMID 1721057, PMID 16682971, PMID 16141072